Carica_papaya_SEED_model (dengxiao01/model_contorl): Riboflavin metabolism
Organism: Carica papaya
15 reactions and 6 genes.
The model file names no subsystems; reactions are grouped by the subsystem or pathway that their identifiers have in BiGG, VMH, KEGG or MetaCyc, so a group may be only a fragment of its pathway.

reaction | equation | compartment | EC | gene rule | PMID
FAD nucleotidohydrolase | H2O + FAD → AMP + FMN + 2 H+ | cytosol_0 | 3.6.1.18, 3.6.1.9 | unknown gene | -
ATP:FMN adenylyltransferase | ATP + FMN ⇌ PPi + FAD | cytosol_0 | 2.7.7.2 | unknown gene | -
Riboflavin-5-phosphate phosphohydrolase (acid optimum) | H2O + FMN ⇌ Phosphate + Riboflavin | cytosol_0 | 3.1.3.-, 3.1.3.102, 3.1.3.2 | unknown gene | -
ATP:riboflavin 5'-phosphotransferase | ATP + Riboflavin → ADP + FMN + H+ | cytosol_0 | 2.7.1.26 | evm.model.supercontig_27.119 | -
FAD nucleotidohydrolase | H2O + FAD → AMP + FMN + 2 H+ | stroma_0 | 3.6.1.18, 3.6.1.9 | unknown gene | -
ATP:FMN adenylyltransferase | ATP + FMN ⇌ PPi + FAD | stroma_0 | 2.7.7.2 | unknown gene | -
Riboflavin-5-phosphate phosphohydrolase (acid optimum) | H2O + FMN ⇌ Phosphate + Riboflavin | stroma_0 | 3.1.3.-, 3.1.3.102, 3.1.3.2 | unknown gene | -
ATP:riboflavin 5'-phosphotransferase | ATP + Riboflavin → ADP + FMN + H+ | stroma_0 | 2.7.1.26 | evm.model.supercontig_27.119 | -
GTP 7 8 8 9 dihydrolase diphosphate forming d0 | 3 H2O + GTP → PPi + Formate + 3 H+ + 2,5-Diamino-6-(5'-phosphoribosylamino)-4-pyrimidineone | stroma_0 | 3.5.4.25 | evm.model.supercontig_55.69 or evm.model.supercontig_42.25 or evm.model.supercontig_252.19 | -
2 5 Diamino 6 hydroxy 4 5 phosphoribosylamino pyrimidine 2 aminohydrolase d0 | H2O + H+ + 2,5-Diamino-6-(5'-phosphoribosylamino)-4-pyrimidineone → NH3 + 5-Amino-6--5-phosphoribosylaminouracil | stroma_0 | 3.5.4.26 | evm.model.supercontig_2508.1 | -
5-amino-6-(5-phosphoribitylamino)uracil:NADP+ 1'-oxidoreductase | NADP + 5-Amino-6--5-phosphoribitylaminouracil ⇌ NADPH + H+ + 5-Amino-6--5-phosphoribosylaminouracil | stroma_0 | 1.1.1.193 | evm.model.supercontig_2508.1 | -
pyrimidine phosphatase | H2O + 5-Amino-6--5-phosphoribitylaminouracil ⇌ Phosphate + 4--1-D-Ribitylamino-5-aminouracil | stroma_0 | 3.1.3.-, 3.1.3.104 | unknown gene | -
5 amino 6 D ribitylaminouracil butanedionetransferase d0 | 4--1-D-Ribitylamino-5-aminouracil + 3-4-dihydroxy-2-butanone4-phosphate ⇌ 2 H2O + Phosphate + H+ + 6-7-Dimethyl-8--1-D-ribityllumazine | stroma_0 | 2.5.1.78 | unknown gene | -
6 7 Dimethyl 8 1 D ribityllumazine 6 7 dimethyl 8 1 D ribityllumazine 2 3 butanediyltransferase d0 | H+ + 2 6-7-Dimethyl-8--1-D-ribityllumazine → Riboflavin + 4--1-D-Ribitylamino-5-aminouracil | stroma_0 | 2.5.1.9 | evm.model.supercontig_34.160 | -
D ribulose 5 phosphate formate lyase L 3 4 dihydroxybutan 2 one 4 phosphate forming d0 | D-Ribulose5-phosphate → Formate + H+ + 3-4-dihydroxy-2-butanone4-phosphate | stroma_0 | 4.1.99.12 | evm.model.supercontig_55.69 or evm.model.supercontig_42.25 or evm.model.supercontig_252.19 | -